Biotin metabolism in Prochlorococcus marinus str. NATL2A
Subsystem of KBase model GCF_000012465.1, a genome-scale metabolic model of Prochlorococcus marinus str. NATL2A. It holds 3 reactions and 3 genes.
The model file names no subsystems; reactions are grouped by the subsystem or pathway that their identifiers have in BiGG, VMH, KEGG or MetaCyc, so a group may be only a fragment of its pathway.

- L-Alanine + H+ + Pimeloyl-CoA => CoA + CO2 + 8-Amino-7-oxononanoate in the cytosol. 6-Carboxyhexanoyl-CoA:L-alanine C-carboxyhexanoyltransferase (decarboxylating) (EC 2.3.1.47), encoded by PMN2A_RS08230.
- S-Adenosyl-L-methionine + 8-Amino-7-oxononanoate <=> 7-8-Diaminononanoate + S-Adenosyl-4-methylthio-2-oxobutanoate in the cytosol. S-Adenosyl-L-methionine:8-amino-7-oxononanoate aminotransferase (EC 2.6.1.62), encoded by PMN2A_RS08250.
- ATP + CO2 + 7-8-Diaminononanoate => ADP + Phosphate + 3 H+ + Dethiobiotin in the cytosol. 7,8-Diaminononanoate:carbon-dioxide cyclo-ligase (EC 6.3.3.3), encoded by PMN2A_RS08245.

Genes: PMN2A_RS08250, PMN2A_RS08245, PMN2A_RS08230